iMb5G_B1 (SBRG/bigg_models_data): Reactions with no subsystem
Organism: an organism or community that the file does not name
27 reactions and 12 genes.

1. ribose 5-phosphate phosphatase (R5PP)
   H2O + D-ribose 5-phosphate -> D-ribose + phosphate  (cytoplasm)

2. biomass objective function (BOF)
   54.3 H2O + 0.002 NAD+ + 0.002 NADH + 0.6 formate + 0.001 D-ribulose 5-phosphate + 0.003 D-fructose 6-phosphate + 0.036 D-ribose + 54.355 ATP + 0.001 AMP + 0.001 fructose-1,6-bisphosphate + 0.029 PPPi + 0.003 dihydroxyacetone phosphate + 0.107 3-phospho-D-glycerate + 0.001 D-glycerate + 0.006 2-phospho-D-glycerate + 0.005 phosphoenolpyruvate + 0.002 D-glucose 6-phosphate + 0.001 NADP+ + 0.001 NADPH + 0.00015 6-phospho D-gluconate + 3e-06 2-dehydro-3-deoxy-D-gluconate-6-phosphate + 0.015 pyruvate + 0.00022 CoA + 0.0001 acetyl-CoA + 0.004 (S)-malate + 0.23 L-serine + 0.443 glycine + 0.00022 tetrahydrofolate + 0.396 L-glutamate + 0.348 L-aspartate + 0.26 L-threonine + 0.446 L-alanine + 0.256 L-isoleucine + 0.202 L-arginine + 0.001 fumarate + 0.002 succinate + 0.05 UTP + 0.15 L-glutamine + 0.047 CTP + 0.002 dCTP + 0.022 D-arabinose + 0.001 lipid IVA + 0.001 Kdo2-lipid A + 0.001 stearate + 0.007 dipalmitoyl phosphatidate + 0.114 acetate + 0.008 maltose + 0.01 sucrose + 0.122 alpha-D-glucose + 0.005 beta-D-galactose + 0.04 squalene + 0.04 lanosterol + 0.027 Ectoine C6H12N2O2 + 0.053 N-acetylmuramoyl-L-alanyl-D-glutamyl-meso-2,6-diaminopimelyl-D-alanyl-D-alanine-diphosphoundecaprenol + 0.03 L-cysteine + 0.001 citrate + 0.00022 glutathione + 0.0021 dATP + 0.002 dGTP + 0.047 GTP + 0.00022 S-adenosyl-L-methionine + 0.12 L-methionine + 0.00022 biotin + 0.088 L-histidine + 0.26 L-leucine + 0.341 L-valine + 0.0021 dTTP + 0.14 L-tyrosine + 0.196 L-phenylalanine + 0.072 L-tryptophan + 0.119 L-asparagine + 0.25 L-lysine + 0.195 L-proline + 0.00022 riboflavin + 0.00022 FMN + 0.00022 FAD + 0.00022 FMNH2 + 6e-08 dialurate + 6e-08 coenzyme B12 + 0.0059 Fe2+ + 0.00036 protoheme IX + 0.031 phosphatidylglycerol + 0.014 1,2-dipalmitoyl-phosphatidylserine + 0.122 phosphatidylethanolamine + 0.016 myristate + 0.01 Ca+2 + 0.07 Mg2+ + 0.01 copper + 0.044 lactate -> 54.3 H+ + 54.3 phosphate + 54.3 ADP  (cytoplasm)

3. pyruvate synthesis from two pathways (PSPW)
   3 pyruvate-A + pyruvate-B -> 4 H+ + 4 pyruvate  (cytoplasm)

4. phosphate abc transporter (Pabc), EC 3.6.3.27
   H2O [cytoplasm] + ATP [cytoplasm] + phosphate [extracellular] -> H+ [cytoplasm] + 2 phosphate [cytoplasm] + ADP [cytoplasm]
   Genes: (METBU_RS0101655) or (METBU_RS0102580)

5. glucosamine kinase (GSPK)
   H2O + D-glucosamine 1-phosphate <-> phosphate + D-glucosamine  (cytoplasm)

6. arabinose phosphatase (ARP)
   H2O + D-arabinose 5-phosphate -> phosphate + D-arabinose  (cytoplasm)

7. palmityl-CoA thioesterase (PALMTE), EC 3.1.2.2
   ATP + CoA + palmitate -> AMP + diphosphate + palmitoyl-CoA  (cytoplasm)

8. maltose synthase (MALTSS)
   H2O + 2 alpha-D-glucose 1-phosphate -> 2 phosphate + maltose  (cytoplasm)

9. alpha-d-glucose adenylyltransferase (ADGLGC)
   H2O + ADP-alpha-D-glucose -> H+ + ADP + alpha-D-glucose  (cytoplasm)

10. beta-d-galactose synthase (GALBDS)
   H2O + UDP-alpha-D-galactose -> H+ + UDP + beta-D-galactose  (cytoplasm)

11. ferredoxin nadp+ reductase (FNOR), EC 1.18.1.2
   NADPH + 2 an oxidized ferredoxin -> H+ + NADP+ + 2 a reduced ferredoxin  (cytoplasm)
   Genes: METBU_RS0117565

12. undecaprenyl-diphosphatase (UDCPDP), EC 3.6.1.27
   H2O + di-trans,octa-cis-undecaprenyl diphosphate <-> H+ + phosphate + di-trans,octa-cis-undecaprenyl phosphate  (cytoplasm)
   Genes: METBU_RS0102045

13. o-succinylhomoserine sulfhydrylase (SHSL2), EC 2.5.1.-, 2.5.1.48
   O-succinyl-L-homoserine + hydrogen sulfide -> H+ + succinate + L-homocysteine  (cytoplasm)
   Genes: METBU_RS0102155

14. fumarate reductase (nadh) (FRD), EC 1.3.1.6
   NAD+ + succinate <-> NADH + H+ + fumarate  (cytoplasm)

15. sulfate transport via abc system (SULabc), EC 3.6.3.25
   H2O [cytoplasm] + ATP [cytoplasm] + sulfate [extracellular] -> H+ [cytoplasm] + phosphate [cytoplasm] + ADP [cytoplasm] + sulfate [cytoplasm]

16. malonyl-coa methyltransferase (MALCOAMT), EC 2.1.1.197
   malonyl-CoA + S-adenosyl-L-methionine -> S-adenosyl-L-homocysteine + malonyl-CoA methyl ester  (cytoplasm)
   Genes: METBU_RS0101155

17. 5'-deoxyadenosine nuclosidase (5DOAN)
   H2O + 5'-deoxyadenosine -> 2'-deoxyribose + adenine  (cytoplasm)

18. acetaldehyde synthetase (ACALS)
   ATP + 2'-deoxyribose -> H+ + D-glyceraldehyde 3-phosphate + ADP + acetaldehyde  (cytoplasm)

19. histidinol dehydrogenase (HISTD), EC 1.1.1.23
   H2O + 2 NAD+ + histidinol <-> 2 NADH + 3 H+ + L-histidine  (cytoplasm)
   Genes: METBU_RS0112220

20. isopropylmalate isomerase (IMDHT), EC 4.2.1.33
   (2R,3S)-3-isopropylmalate <-> (2S)-2-isopropylmalate  (cytoplasm)
   Genes: (METBU_RS0118805) or (METBU_RS0118800)

21. glycolaldehyde dehydrogenase (GCALDD), EC 1.2.1.21
   H2O + NAD+ + glycolaldehyde <-> NADH + 2 H+ + glycolate  (cytoplasm)

22. glyoxylate reductase (GLXR), EC 1.1.1.79
   NAD+ + glycolate <-> NADH + H+ + glyoxylate  (cytoplasm)

23. nicotinate oxidase (NACO)
   2 oxygen + 2 H2O + NADH + nicotinate -> NAD+ + 2 H+ + formate + CO2 + fumarate + ammonium  (cytoplasm)

24. long-chain-fatty-acid-acp ligase (n-C14:0) (AACPS1_1), EC 6.2.1.20
   AMP + diphosphate + a myristoyl-[acp] -> ATP + a holo-[acyl-carrier protein] + myristate  (cytoplasm)

25. 3',5'-bisphosphate nucleotidase (BPNT), EC 3.1.3.7
   H2O + adenosine 3',5'-bisphosphate -> phosphate + AMP  (cytoplasm)

26. nitrate reductase (NITR), EC 1.7.99.4
   nitrate + a reduced electron acceptor -> H2O + nitrite + an oxidized electron acceptor  (cytoplasm)
   Genes: METBU_RS0102690

27. nadh dehydrogenase (NADHDH), EC 1.6.99.3
   NADH + H+ + an oxidized electron acceptor <-> NAD+ + a reduced electron acceptor  (cytoplasm)
   Genes: (METBU_RS0106240) or (METBU_RS0112965)

Genes: METBU_RS0101655, METBU_RS0102580, METBU_RS0117565, METBU_RS0102045, METBU_RS0102155, METBU_RS0101155, METBU_RS0112220, METBU_RS0118805, METBU_RS0118800, METBU_RS0102690, METBU_RS0106240, METBU_RS0112965